One subsystem of AGORA 1.03 Porphyromonas gingivalis W83, a genome-scale metabolic model of Porphyromonas gingivalis W83: 5 reactions and 4 genes.

- L-histidine -> Ammonium + Urocanate in the cytosol. Histidase, encoded by 242619.13.peg.321.
- Water + Urocanate -> 4-Imidazolone-5-propanoate in the cytosol. Urocanase (EC 4.2.1.49), encoded by 242619.13.peg.1843.
- 4-Imidazolone-5-propanoate + Water -> N-Formimidoyl-L-glutamate + proton in the cytosol. Imidazolonepropionase (EC 3.5.2, 3.5.2.7), encoded by 242619.13.peg.325.
- N-Formimidoyl-L-glutamate + Water + proton -> Formamide + L-glutamate(1-) in the cytosol. formimidoylglutamase (EC 3.5.3.8), no gene assigned.
- Water + Indole-3-acetamide -> indole-3-acetate + Ammonium in the cytosol. iad[c] amidohydrolase, encoded by 242619.13.peg.140.

Genes: 242619.13.peg.321, 242619.13.peg.140, 242619.13.peg.325, 242619.13.peg.1843

Subsystem: Histidine metabolism